A KEGG organism pathway
Organism: Chitinophaga caseinilytica KACC 19118
The steps and any description are KEGG's general ones. This genome's genes are matched to them by orthology.
Only part of this genome's gene assignments is listed here.

Reactions
  Sulfate => Adenylyl sulfate. ATP + Sulfate <=> Diphosphate + Adenylyl sulfate (R00529, EC 2.7.7.4). Catalysed by sulfate adenylyltransferase subunit 2: cysD (WJU22_11625).

This pathway is Sulfur cycle - Chitinophaga caseinilytica KACC 19118.
KEGG pathway cnca01320
Class: Pathway map
